A KEGG organism pathway
Organism: Agathobacter rectalis M104/1 (Prokaryotes > Bacteria > Clostridia > Agathobacter)
Derived from the reference map by orthology, which does not show that the pathway is active here.

Reactions:
- L-Aspartate => L-Asparagine. ATP + L-Aspartate + Ammonia <=> AMP + Diphosphate + L-Asparagine (R00483, EC 6.3.1.1). Catalysed by aspartate--ammonia ligase: ERE_18090.
- Dhurrin => (S)-4-Hydroxymandelonitrile. Dhurrin + H2O <=> (S)-4-Hydroxymandelonitrile + beta-D-Glucose (R10035, EC 3.2.1.21). Catalysed by beta-glucosidase: ERE_09520, ERE_20710.
- Glycine <=> L-Serine. 5,10-Methylenetetrahydrofolate + Glycine + H2O <=> Tetrahydrofolate + L-Serine (R00945, EC 2.1.2.1). Catalysed by glycine hydroxymethyltransferase: ERE_10160, ERE_20250.
- Prunasin => Mandelonitrile. Prunasin + H2O <=> Mandelonitrile + D-Glucose (R02558, EC 3.2.1.21). Catalysed by beta-glucosidase: ERE_09520, ERE_20710.
- Amygdalin => Prunasin. Prunasin + D-Glucose <=> Amygdalin + H2O (R02985, EC 3.2.1.21). Catalysed by beta-glucosidase: ERE_09520, ERE_20710.
- Lotaustralin => (2R)-2-Hydroxy-2-methylbutanenitrile. Lotaustralin + H2O <=> (2R)-2-Hydroxy-2-methylbutanenitrile + beta-D-Glucose (R10039, EC 3.2.1.21). Catalysed by beta-glucosidase: ERE_09520, ERE_20710.
- Linamarin => Acetone cyanohydrin. Linamarin + H2O <=> Acetone cyanohydrin + beta-D-Glucose (R10040, EC 3.2.1.21). Catalysed by beta-glucosidase: ERE_09520, ERE_20710.

This pathway is Cyanoamino acid metabolism - Agathobacter rectalis M104/1.
KEGG pathway era00460
Class: Metabolism > Metabolism of other amino acids
